Terpenoid backbone biosynthesis in Pseudomonas aeruginosa
Subsystem of Pseudomonas aeruginosa NCGM2 S1 (Bhagyasri20/ScRNA_seq), a genome-scale metabolic model of Pseudomonas aeruginosa. It holds 7 reactions and 5 genes.
The model file names no subsystems; reactions are grouped by the subsystem or pathway that their identifiers have in BiGG, VMH, KEGG or MetaCyc, so a group may be only a fragment of its pathway.

1. 4-hydroxy-3-methylbut-2-enyl diphosphate reductase (NADP), reversible (DMPPS2r)
   2 Proton + 1-hydroxy-2-methyl-2-(E)-butenyl 4-diphosphate + Nicotinamide adenine dinucleotide phosphate - reduced ⇌ Dimethylallyl diphosphate + Water + Nicotinamide adenine dinucleotide phosphate  (cytosol)
   Genes: 1089456.5.peg.1035

2. 1-deoxy-D-xylulose reductoisomerase, reversible (DXPRIr)
   1-deoxy-D-xylulose 5-phosphate + Proton + Nicotinamide adenine dinucleotide phosphate - reduced ⇌ 2-C-methyl-D-erythritol 4-phosphate + Nicotinamide adenine dinucleotide phosphate  (cytosol)
   Genes: 1089456.5.peg.4762

3. Isopentenyl-diphosphateNAD(P)+ oxidoreductase (IPDPS2)
   Proton + 1-hydroxy-2-methyl-2-(E)-butenyl 4-diphosphate + Nicotinamide adenine dinucleotide phosphate - reduced → Water + Isopentenyl diphosphate + Nicotinamide adenine dinucleotide phosphate  (cytosol)
   Genes: 1089456.5.peg.1035

4. Geranylgeranyltranstransferase (GGTT), EC 2.5.1.81
   2-trans,6-trans,10-trans-geranylgeranyl diphosphate(3-) + Isopentenyl diphosphate → All-trans-Pentaprenyl diphosphate + Diphosphate  (cytosol)
   Genes: 1089456.5.peg.1023 or 1089456.5.peg.5228

5. Trans-pentaprenyltranstransferase (PPTT), EC 2.5.1.-
   Isopentenyl diphosphate + All-trans-Pentaprenyl diphosphate → All-trans-Hexaprenyl diphosphate + Diphosphate + Proton  (cytosol)
   Genes: 1089456.5.peg.1023 or 1089456.5.peg.5228

6. All-trans-Heptaprenyltransferase (HETT)
   All-trans-Heptaprenyl diphosphate + Isopentenyl diphosphate + Proton → All-trans-Octaprenyl diphosphate + Diphosphate  (cytosol)
   Genes: 1089456.5.peg.1023 or 1089456.5.peg.5228

7. Hydroxymethylglutaryl-CoA lyase (HMGL), EC 4.1.3.4
   Hydroxymethylglutaryl-CoA → Acetoacetate + Acetyl-CoA  (cytosol)
   Genes: 1089456.5.peg.2963